Terpenoid backbone biosynthesis in Homo sapiens
Subsystem of blankName (saracardoso/Metabolic_Models), a genome-scale metabolic model of Homo sapiens. It holds 10 reactions and 8 genes.

reaction | equation | compartment | EC | gene rule | PMID
MAR01573 | acetoacetyl-CoA + acetyl-CoA + H2O => CoA + H+ + HMG-CoA | mitochondria | 2.3.3.10 | HMGCS2 | 11479731, 11087424, 11108725, 1358203, 7893153
MAR06901 | farnesyl-PP + 7 isopentenyl-pPP => all-trans-decaprenyl-diphosphate + 7 PPi | cytosol | 2.5.1.91 | PDSS1 or PDSS2 | -
MAR06903 | 4-hydroxybenzoate + all-trans-decaprenyl-diphosphate => 3-decaprenyl-4-hydroxybenzoate + PPi | mitochondria | 2.5.1.39 | COQ2 | -
MAR06904 | 3-decaprenyl-4-hydroxybenzoate + H+ + NADPH + O2 => 3,4-dihydroxy-5-all-trans-decaprenylbenzoate + H2O + NADP+ | mitochondria | 1.14.13.- | COQ6 | - Closed in the default model.
MAR06905 | 3,4-dihydroxy-5-all-trans-decaprenylbenzoate + SAM => 3-methoxy-4-hydroxy-5-all-trans-decaprenylbenzoate + H+ + SAH | mitochondria | 2.1.1.114 | COQ3 | -
MAR06906 | 3-methoxy-4-hydroxy-5-all-trans-decaprenylbenzoate + H+ => 2-methoxy-6-(all-trans-decaprenyl)phenol + CO2 | mitochondria | 4.1.1.- | - | -
MAR06907 | 2-methoxy-6-(all-trans-decaprenyl)phenol + H+ + NADPH + O2 => 2-methoxy-6-all trans-decaprenyl-2-methoxy-1,4-benzoquinol + H2O + NADP+ | mitochondria | 1.14.13.- | COQ6 | -
MAR06908 | 2-methoxy-6-all trans-decaprenyl-2-methoxy-1,4-benzoquinol + SAM => 6-methoxy-3-methyl-2-all-trans-decaprenyl-1,4-benzoquinol + H+ + SAH | mitochondria | 2.1.1.201 | COQ5 | -
MAR06909 | 6-methoxy-3-methyl-2-all-trans-decaprenyl-1,4-benzoquinol + H+ + NADPH + O2 => 3-demethylubiquinol-10 + H2O + NADP+ | mitochondria | 1.14.-.- | COQ7 | -
MAR06910 | 3-demethylubiquinol-10 + SAM => H+ + SAH + ubiquinol | mitochondria | 2.1.1.64 | COQ3 | -